Francisella tularensis subsp. tularensis Schu 4 (ModelSEED/ProjectNotebooks), a genome-scale metabolic model of Francisella tularensis subsp. tularensis SCHU S4: subsystems with one or two reactions
The model file names no subsystems; reactions are grouped by the subsystem or pathway that their identifiers have in BiGG, VMH, KEGG or MetaCyc, so a group may be only a fragment of its pathway.

Lipoic acid metabolism
- H+ + ATP + Lipoate <=> Lipoyl-AMP + PPi in the cytosol. ATP:lipoate adenylyltransferase (EC 2.7.7.63), encoded by peg_148.

Methane metabolism
- D-fructose-1,6-bisphosphate <=> Glycerone-phosphate + Glyceraldehyde3-phosphate in the cytosol. D-Fructose-1,6-bisphosphate D-glyceraldehyde-3-phosphate-lyase (EC 4.1.2.13), encoded by peg_1148.
- H2O + D-fructose-1,6-bisphosphate => Phosphate + H+ + D-fructose-6-phosphate in the cytosol. D-Fructose-1,6-bisphosphate 1-phosphohydrolase (EC 3.1.3.11), encoded by peg_1461.

Carbon fixation in photosynthetic organisms
- Glyceraldehyde3-phosphate + D-fructose-6-phosphate <=> D-Erythrose4-phosphate + D-Xylulose5-phosphate in the cytosol. D-Fructose 6-phosphate:D-glyceraldehyde-3-phosphate glycolaldehyde (EC 2.2.1.1), encoded by peg_1152.
- Sedoheptulose 1,7-bisphosphate <=> D-Erythrose4-phosphate + Glycerone-phosphate in the cytosol. Sedoheptulose 1,7-bisphosphate D-glyceraldehyde-3-phosphate-lyase (EC 4.1.2.-, 4.1.2.13), encoded by peg_1148.

Tropane, piperidine and pyridine alkaloid biosynthesis
- 2-Aminoadipate 6-semialdehyde => H+ + H2O + delta1-Piperideine-6-L-carboxylate in the cytosol. 2-Aminoadipate 6-semialdehyde (EC 1.4.1.18), spontaneous (no gene).

rubber biosynthesis
- Farnesyldiphosphate + Isopentenyldiphosphate => PPi + trans,trans,cis-Geranylgeranyl diphosphate in the cytosol. Farnesyl diphosphate:Isopentenyl diphosphate farnesyl transferase (EC 2.5.1.-), encoded by peg_752.

Phenylalanine metabolism
- NAD + (3S)-3-Hydroxyadipyl-CoA <=> H+ + 3-Oxoadipyl-CoA + NADH in the cytosol. (S)-3-hydroxyacyl-CoA:NAD+ oxidoreductase (EC 1.1.1.157, 1.1.1.35), encoded by peg_1237.

Taurine and hypotaurine metabolism
- Phosphate + H+ + Acetyl-CoA <=> Acetylphosphate + CoA in the cytosol. Acetyl-CoA:orthophosphate acetyltransferase (EC 2.3.1.8), encoded by peg_1565.
- Acetate + H+ + ATP <=> Acetylphosphate + ADP in the cytosol. ATP:acetate phosphotransferase (EC 2.7.2.1, 2.7.2.15), encoded by peg_1564.

L-leucine degradation I
- 4MOP + CoA + NAD <=> CO2 + Isovaleryl-CoA + NADH in the cytosol. 4-Methyl-2-oxopentanoate:NAD+ oxidoreductase (EC 1.2.1.25), encoded by GAP.

Starch and sucrose metabolism
- H2O + 6-Phosphosucrose <=> D-Fructose + D-glucose-6-phosphate in the cytosol. Sucrose 6-phosphate fructohydrolase (EC 3.2.1.26), encoded by peg_1470.

Nitrogen metabolism
- H+ + H2CO3 <=> CO2 + H2O in the cytosol. Carbonic acid hydro-lyase (EC 4.2.1.1), encoded by peg_246.
- 2 H+ + Carbamate <=> CO2 + NH3 in the cytosol. carbamate hydro-lyase (EC 3.5.1.110, 4.2.1.104), spontaneous (no gene).

beta-Alanine metabolism
- H+ + L-Aspartate => CO2 + beta-Alanine in the cytosol. L-Aspartate 1-carboxy-lyase (EC 4.1.1.11, 4.1.1.15), encoded by peg_1261.
- Pantoate + ATP + beta-Alanine => PPi + AMP + PAN in the cytosol. (R)-Pantoate:beta-alanine ligase (AMP-forming) (EC 6.3.2.1), encoded by peg_1260.

Cyanoamino acid metabolism
- L-3-Cyanoalanine + L-Glutamate <=> H2O + gamma-Glutamyl-beta-cyanoalanine in the cytosol. (5-Glutamyl)-peptide:amino-acid 5-glutamyltransferase (EC 2.3.2.2), encoded by peg_1367.

Lipid A-core biosynthesis (E. coli K-12)
- ADP-L-glycero-D-manno-heptose + kdo2-lipid a <=> heptosyl-kdo2-lipidA + ADP in the cytosol. heptosyltransferase I (LPS core synthesis) (EC 2.4.-.-), encoded by INITIAL.
- ADP-L-glycero-D-manno-heptose + heptosyl-kdo2-lipidA <=> heptosyl-heptosyl-kdo2-lipidA + ADP in the cytosol. heptosyltransferase II (LPS core synthesis) (EC 2.-.-.-), encoded by INITIAL.

Biosynthesis of siderophore group nonribosomal peptides
- H2O + Isochorismate => Pyruvate + 2,3-Dihydro-2,3-dihydroxybenzoate_C7H7O4 in the cytosol. Isochorismate pyruvate-hydrolase (EC 3.3.2.1), encoded by peg_1182.

aerobic respiration I (cytochrome c)
- Ubiquinone-8 + H+ + NADH => Ubiquinol-8 + NAD in the cytosol. NADH dehydrogenase (ubiquinone-8 ) (EC 1.6.5.2, 1.6.5.3, 1.6.5.9), encoded by peg_1080.
- Ubiquinone-8 + Succinate <=> Ubiquinol-8 + Fumarate in the cytosol. succinate dehydrogenase (irreversible) (EC 1.3.5.1, 1.3.99.1), encoded by peg_473 and peg_474 and peg_475 and peg_476.

superpathway of purine nucleotides de novo biosynthesis II
- ATP + Formate + GAR => Phosphate + H+ + ADP + N-Formyl-GAR in the cytosol. glycinamide ribonucleotide transformylase (EC 2.1.2.-), encoded by peg_1575.

ophiobolin F biosynthesis
- Isopentenyldiphosphate + Geranylgeranyl diphosphate => PPi + pendp in the cytosol. GGTT (EC 2.5.1.81), encoded by peg_520 or peg_1124.

superpathway of histidine, purine, and pyrimidine biosynthesis
- Ubiquinone-8 + S-Dihydroorotate => Ubiquinol-8 + Orotate in the cytosol. dihydoorotic acid dehydrogenase (quinone8) (EC 1.3.3.1, 1.3.5.2), encoded by peg_1473.

D-Alanine metabolism
- L-Alanine <=> D-Alanine in the cytosol. L-Alanine racemase (EC 5.1.1.1), encoded by peg_79.
- ATP + 2 D-Alanine => Ala-Ala + Phosphate + H+ + ADP in the cytosol. D-AlanineD-Alanine ligase (ADP-forming) (EC 6.3.2.4), encoded by peg_632.

Glycerolipid metabolism
- ATP + Glycerol <=> Glycerol-3-phosphate + ADP in the cytosol. ATP:glycerol 3-phosphotransferase (EC 2.7.1.30), encoded by peg_583.

pyruvate fermentation to hexanol (engineered)
- H+ + NADH + (2E)-Hexenoyl-CoA => Hexanoyl-CoA + NAD in the cytosol. acyl-CoA dehydrogenase (hexanoyl-CoA) (EC 1.3.1.44), encoded by peg_1236.

Pentose and glucuronate interconversions
- UTP + Glucose-1-phosphate <=> PPi + UDP-glucose in the cytosol. UTP:alpha-D-glucose-1-phosphate uridylyltransferase (EC 2.7.7.9), encoded by peg_531.

Thiamine metabolism
- ATP + Thiamin <=> TPP + AMP in the cytosol. ATP:thiamin pyrophosphotransferase (EC 2.7.6.2), encoded by peg_969.
- H+ + Pyruvate + Glyceraldehyde3-phosphate => CO2 + 1-deoxy-D-xylulose5-phosphate in the cytosol. 1-Deoxy-D-xylulose-5-phosphate pyruvate-lyase (carboxylating) (EC 2.2.1.7), encoded by peg_274.

superoxide radicals degradation
- 2 O2- => H2O2 + O2 in the cytosol. Superoxide:superoxide oxidoreductase (EC 1.15.1.1), encoded by peg_469.

long-chain fatty acid activation
- H+ + ATP + CoA + ocdca => PPi + strcoa + AMP in the cytosol. fatty-acid--CoA ligase (octadecanoate) (EC 6.2.1.3), encoded by peg_1235 or peg_841.
- H+ + ATP + CoA + Myristic acid => PPi + Myristoyl-CoA + AMP in the cytosol. fatty-acid--CoA ligase (tetradecanoate) (EC 6.2.1.3), encoded by peg_1235 or peg_841.

superpathway of phospholipid biosynthesis I (bacteria)
- Glycerol-3-phosphate + strcoa => CoA + 1-octadecanoyl-sn-glycerol 3-phosphate in the cytosol. stearoyl-glycerol-3-phosphate O-acyltransferase (EC 2.3.1.15), encoded by peg_1155 and peg_1206.

Inositol phosphate metabolism
- Inositol 1-phosphate + H2O => Phosphate + H+ + L-Inositol in the cytosol. myo-Inositol 1-phosphate phosphahydrolase (EC 3.1.3.25), encoded by peg_1188.
- H2O + Inositol 4-phosphate => Phosphate + H+ + L-Inositol in the cytosol. myo-Inositol 4-phosphate phosphahydrolase (EC 3.1.3.25), encoded by peg_1188.

superpathway of (Kdo)2-lipid A biosynthesis
- D-Arabinose5-phosphate <=> D-Ribulose5-phosphate in the cytosol. D-Arabinose-5-phosphate ketol-isomerase (EC 5.3.1.13), encoded by peg_558.

superpathway of chorismate metabolism
- H2O + GTP => H+ + 7,8-Dihydroneopterin 3'-triphosphate + Formate in the cytosol. GTP 7,8-8,9-dihydrolase (EC 3.5.4.16), encoded by peg_334.

Carbon fixation pathways in prokaryotes
- Succinate + FAD <=> Fumarate + FADH2 in the cytosol. Succinate:(acceptor) oxidoreductase (EC 1.3.99.1), encoded by peg_473 and peg_474 and peg_475 and peg_476.

ATP biosynthesis
- 4 H+ [extracellular space] + Phosphate [cytosol] + ADP [cytosol] <=> 3 H+ [cytosol] + ATP [cytosol] + H2O [cytosol]. ATP synthase (four protons for one ATP) (EC 3.6.3.14, 7.1.2.2), encoded by peg_462 and peg_463 and peg_464 and peg_465 and peg_460 and peg_461 and peg_459 and peg_466.

(aminomethyl)phosphonate degradation
- H2O + PPi => 2 Phosphate + 2 H+ in the cytosol. Pyrophosphate phosphohydrolase (EC 3.6.1.1), encoded by peg_264.

aminopropanol phosphate biosynthesis II
- H+ + L-2-Amino-acetoacetate => CO2 + Aminoacetone in the cytosol. L-2-amino-3-oxobutanoate decarboxylation (spontaneous), spontaneous (no gene).

glycerol degradation I
- Glycerol [cytosol] <=> Glycerol [extracellular space]. glycerol transport in/out via diffusion reversible, encoded by peg_586.